gapfilled_Bifidobacterium adolescentis_atcc_15703 (hariszaf/metabolic_toy_model): Reactions with no subsystem (part 1 of 2)
Organism: an organism or community that the file does not name
190 reactions and 157 genes.

1. Lysophospholipase L2 (2-acylglycerophosphotidate, n-C14:1), EC 3.1.1.5
   2-tetradec-7-enoyl-sn-glycerol 3-phosphate + H2O → Glycerol-3-phosphate + tetradecenoate + 2 H+  (cytosol)
   Genes: ENSB:FRjNJMU4IGe-ydA

2. isohexadecanoyl-CDPdiacylglycerol:sn-glycerol-3-phosphate 3-phosphatidyltransferase, EC 2.7.8.5
   CDP-1,2-diisohexadecanoylglycerol + Glycerol-3-phosphate ⇌ Diisohexadecanoylphosphatidylglycerophosphate + CMP  (cytosol)
   Genes: ENSB:r124JtEGTKoc8ro

3. Lysophospholipase L1 (2-acylglycerophosphotidate, n-C18:0) (periplasm), EC 3.1.1.5
   1-octadecanoyl-sn-glycerol 3-phosphate + H2O ⇌ H+ + Glycerol-3-phosphate + ocdca  (cytosol)
   Genes: ENSB:FRjNJMU4IGe-ydA

4. Glycerophosphodiester phosphodiesterase (Glycerophosphoserine), EC 3.1.4.46
   Glycerophosphoserine + H2O ⇌ L-Serine + H+ + Glycerol-3-phosphate  (cytosol)
   Genes: ENSB:Kl0mjeOxXL49AMU

5. L-Serine hydro-lyase (adding homocysteine), EC 4.2.1.22
   L-Serine + Homocysteine ⇌ H2O + Cystathionine  (cytosol)
   Genes: ENSB:zFiG-AZTAdH1M53

6. Cystathionine L-homocysteine-lyase (deaminating), EC 4.4.1.8
   H2O + Cystathionine → NH3 + Pyruvate + Homocysteine  (cytosol)
   Genes: ENSB:2hUtrF22gFqmHGw

7. CTP:pyruvate 2-O-phosphotransferase, EC 2.7.1.40
   Pyruvate + CTP → Phosphoenolpyruvate + CDP + H+  (cytosol)
   Genes: ENSB:IZji_7wXbp1L0dk

8. UTP:pyruvate 2-O-phosphotransferase, EC 2.7.1.40
   Pyruvate + UTP → UDP + Phosphoenolpyruvate + H+  (cytosol)
   Genes: ENSB:IZji_7wXbp1L0dk

9. bio1
   0.00719123 fe3 + 0.00719123 Ca2+ + 0.00719123 Co2+ + 0.00719123 Fe2+ + 0.00719123 Sulfate + 0.00719123 Zn2+ + 0.00719123 Pyridoxal phosphate + 0.00719123 Siroheme + 0.00719123 Spermidine + 0.00719123 Putrescine + 0.00719123 Ubiquinone-8 + 0.00719123 BIOT + 0.0250821 Stearoylcardiolipin (B. subtilis) + 0.0250821 phosphatidylethanolamine dioctadecanoyl + 0.00309376 Stearoyllipoteichoic acid (n=24), linked, glucose substituted + 0.00309376 glycerol teichoic acid (n=45), linked, D-ala substituted + 0.00309376 glycerol teichoic acid (n=45), linked, glucose substituted + 0.110883 L-Tyrosine + 0.307282 L-Valine + 0.270048 L-Isoleucine + 0.0134326 dATP + 0.0134326 dCTP + RNA transcription + 0.00719123 CoA + 0.00719123 ACP + 0.00719123 NAD + 0.00719123 NADP + 0.00719123 K+ + 0.00719123 Mg + 0.00719123 Cl- + 0.00719123 Cu2+ + 0.00719123 FAD + 0.00719123 Mn2+ + 0.00719123 Riboflavin + 0.00719123 S-Adenosyl-L-methionine + 0.00719123 10-Formyltetrahydrofolate + 0.00719123 Tetrahydrofolate + 0.00719123 5-Methyltetrahydrofolate + 0.00719123 GSH + 0.00719123 Heme + 0.00719123 TPP + 0.00719123 2-Demethylmenaquinone 8 + 0.00719123 Menaquinone 8 + 0.00719123 Calomide + 0.00719123 UDP-N-acetylglucosamine + 0.00719123 FMN + 0.0250821 Phosphatidylglycerol dioctadecanoyl + 0.00309376 Stearoyllipoteichoic acid (n=24), linked, unsubstituted + 0.00309376 Stearoyllipoteichoic acid (n=24), linked, N-acetyl-D-glucosamine + 0.00309376 Stearoyllipoteichoic acid (n=24), linked, D-alanine substituted + 0.00309376 glycerol teichoic acid (n=45), linked, unsubstituted + 0.00309376 tcam + 0.00309376 Bactoprenyl diphosphate + 0.00309376 Peptidoglycan polymer (n subunits) + 0.260637 L-Glutamate + 0.408755 Glycine + 0.267184 L-Alanine + 0.32324 L-Lysine + 0.148117 L-Aspartate + 0.193125 L-Arginine + 0.260637 L-Glutamine + 0.216448 L-Serine + 0.113338 L-Methionine + 0.0544188 L-Tryptophan + 0.175941 L-Phenylalanine + 0.0568738 L-Cysteine + 0.346971 L-Leucine + 0.0818328 L-Histidine + 0.160801 L-Proline + 0.148117 L-Asparagine + 0.186579 L-Threonine + 0.0134326 dGTP + 0.0134326 TTP + 41.2914 ATP + 0.0423905 GTP + 0.0261167 CTP + 0.0282166 UTP + 41.257 H+ + Protein biosynthesis + DNA replication → 0.00719123 apo-ACP + 0.00719123 Cobinamide + 41.2498 Phosphate + 0.00719123 Dimethylbenzimidazole + 0.012375 Peptidoglycan polymer (n-1 subunits) + 45.3482 H2O + 0.184839 PPi + 41.257 ADP + Biomass  (cytosol)

10. Nicotinate-nucleotide:dimethylbenzimidazole
   Dimethylbenzimidazole → Riboflavin  (cytosol)

11. Peptidoglycan subunit synthesis
   Peptidoglycan polymer (n-1 subunits) + Undecaprenyl-diphospho-N-acetylmuramoyl--N-acetylglucosamine-L-ala-D-glu-meso-2-6-diaminopimeloyl-D-ala-D-ala ⇌ Bactoprenyl diphosphate + Peptidoglycan polymer (n subunits)  (cytosol)
   Genes: ENSB:Zsc-16tlZ1tlUSI or ENSB:vGhU3AzoETerQWy

12. Teichoic acid (unsubstituted) export, EC 3.6.3.40
   Prenol-45n teichoic acid + Peptidoglycan polymer (n-1 subunits) ⇌ glycerol teichoic acid (n=45), linked, unsubstituted + H+ + Undecaprenylphosphate  (cytosol)
   Genes: ENSB:tGq1Ela5hof6QqD

13. Teichoic acid (glucose substituted) export, EC 3.6.3.40
   Prenol-45n teichoic acid-glucose substituted + Peptidoglycan polymer (n-1 subunits) ⇌ H+ + Undecaprenylphosphate + glycerol teichoic acid (n=45), linked, glucose substituted  (cytosol)
   Genes: ENSB:tGq1Ela5hof6QqD

14. Teichoic acid (D-alanine substituted) export, EC 3.6.3.40
   Prenol-45n teichoic acid-alanine substituted + Peptidoglycan polymer (n-1 subunits) ⇌ H+ + Undecaprenylphosphate + glycerol teichoic acid (n=45), linked, D-ala substituted  (cytosol)
   Genes: ENSB:tGq1Ela5hof6QqD

15. Phosphatidylglycerol synthase (n-C18:1), EC 2.7.8.5
   Glycerol-3-phosphate + CDP-1,2-dioctadec-11-enoylglycerol ⇌ Phosphatidylglycerophosphate dioctadec-11-enoyl + CMP  (cytosol)
   Genes: ENSB:r124JtEGTKoc8ro

16. Phosphatidylglycerol synthase (n-C16:0), EC 2.7.8.5
   CDP-1,2-dihexadecanoylglycerol + Glycerol-3-phosphate ⇌ Phosphatidylglycerophosphate dihexadecanoyl + CMP  (cytosol)
   Genes: ENSB:r124JtEGTKoc8ro

17. Lysophospholipase L2 (2-acylglycerophosphotidate, n-C16:0), EC 3.1.1.5
   2-hexadecanoyl-sn-glycerol 3-phosphate + H2O ⇌ 2 H+ + Glycerol-3-phosphate + Palmitate  (cytosol)
   Genes: ENSB:FRjNJMU4IGe-ydA

18. isotetradecanoyl-CDPdiacylglycerol:sn-glycerol-3-phosphate 3-phosphatidyltransferase, EC 2.7.8.5
   CDP-1,2-diisotetradecanoylglycerol + Glycerol-3-phosphate ⇌ Diisotetradecanoylphosphatidylglycerophosphate + CMP  (cytosol)
   Genes: ENSB:r124JtEGTKoc8ro

19. Lysophospholipase L1 (2-acylglycerophosphotidate, n-C16:1) (periplasm), EC 3.1.1.5
   1-hexadec-9-enoyl-sn-glycerol 3-phosphate + H2O ⇌ 2 H+ + Glycerol-3-phosphate + hexadecenoate  (cytosol)
   Genes: ENSB:FRjNJMU4IGe-ydA

20. Lysophospholipase L1 (2-acylglycerophosphotidate, n-C14:0) (periplasm), EC 3.1.1.5
   H2O + 1-tetradecanoyl-sn-glycerol 3-phosphate ⇌ H+ + Glycerol-3-phosphate + Myristic acid  (cytosol)
   Genes: ENSB:FRjNJMU4IGe-ydA

21. Lysophospholipase L2 (2-acylglycerophosphotidate, n-C18:1), EC 3.1.1.5
   2-octadec-11-enoyl-sn-glycerol 3-phosphate + H2O ⇌ 2 H+ + Glycerol-3-phosphate + octadecenoate  (cytosol)
   Genes: ENSB:FRjNJMU4IGe-ydA

22. Lysophospholipase L2 (2-acylglycerophosphotidate, n-C16:1), EC 3.1.1.5
   2-hexadec-9-enoyl-sn-glycerol 3-phosphate + H2O ⇌ 2 H+ + Glycerol-3-phosphate + hexadecenoate  (cytosol)
   Genes: ENSB:FRjNJMU4IGe-ydA

23. Lysophospholipase L1 (2-acylglycerophosphotidate, n-C16:0) (periplasm), EC 3.1.1.5
   1-hexadecanoyl-sn-glycerol 3-phosphate + H2O ⇌ 2 H+ + Glycerol-3-phosphate + Palmitate  (cytosol)
   Genes: ENSB:FRjNJMU4IGe-ydA

24. anteisopentadecanoyl-CDPdiacylglycerol:sn-glycerol-3-phosphate 3-phosphatidyltransferase, EC 2.7.8.5
   Glycerol-3-phosphate + CDP-1,2-dianteisopentadecanoylglycerol ⇌ Dianteisopentadecanoylphosphatidylglycerophosphate + CMP  (cytosol)
   Genes: ENSB:r124JtEGTKoc8ro

25. Lysophospholipase L2 (2-acylglycerophosphotidate, n-C18:0), EC 3.1.1.5
   2-octadecanoyl-sn-glycerol 3-phosphate + H2O ⇌ 2 H+ + Glycerol-3-phosphate + ocdca  (cytosol)
   Genes: ENSB:FRjNJMU4IGe-ydA

26. isoheptadecanoyl-CDPdiacylglycerol:sn-glycerol-3-phosphate 3-phosphatidyltransferase, EC 2.7.8.5
   Glycerol-3-phosphate + CDP-1,2-diisoheptadecanoylglycerol ⇌ Diisoheptadecanoylphosphatidylglycerophosphate + CMP  (cytosol)
   Genes: ENSB:r124JtEGTKoc8ro

27. anteisoheptadecanoyl-CDPdiacylglycerol:sn-glycerol-3-phosphate 3-phosphatidyltransferase, EC 2.7.8.5
   Glycerol-3-phosphate + CDP-1,2-dianteisoheptadecanoylglycerol ⇌ Dianteisoheptadecanoylphosphatidylglycerophosphate + CMP  (cytosol)
   Genes: ENSB:r124JtEGTKoc8ro

28. Phosphatidylglycerol synthase (n-C14:0), EC 2.7.8.5
   Glycerol-3-phosphate + CDP-1,2-ditetradecanoylglycerol ⇌ Phosphatidylglycerophosphate ditetradecanoyl + CMP  (cytosol)
   Genes: ENSB:r124JtEGTKoc8ro

29. isopentadecanoyl-CDPdiacylglycerol:sn-glycerol-3-phosphate 3-phosphatidyltransferase, EC 2.7.8.5
   Glycerol-3-phosphate + CDP-1,2-diisopentadecanoylglycerol ⇌ Diisopentadecanoylphosphatidylglycerophosphate + CMP  (cytosol)
   Genes: ENSB:r124JtEGTKoc8ro

30. Phosphatidylglycerol synthase (n-C16:1), EC 2.7.8.5
   Glycerol-3-phosphate + CDP-1,2-dihexadec-9-enoylglycerol ⇌ Phosphatidylglycerophosphate dihexadec-9-enoyl + CMP  (cytosol)
   Genes: ENSB:r124JtEGTKoc8ro

31. Phosphatidylglycerol synthase (n-C14:1), EC 2.7.8.5
   Glycerol-3-phosphate + CDP-1,2-ditetradec-7-enoylglycerol ⇌ Phosphatidylglycerophosphate ditetradec-7-enoyl + CMP  (cytosol)
   Genes: ENSB:r124JtEGTKoc8ro

32. Lysophospholipase L2 (2-acylglycerophosphotidate, n-C12:0), EC 3.1.1.5
   2-dodecanoyl-sn-glycerol 3-phosphate + H2O ⇌ 2 H+ + Glycerol-3-phosphate + ddca  (cytosol)
   Genes: ENSB:FRjNJMU4IGe-ydA

33. Phosphatidylglycerol synthase (n-C12:0), EC 2.7.8.5
   Glycerol-3-phosphate + CDP-1,2-didodecanoylglycerol ⇌ Phosphatidylglycerophosphate didodecanoyl + CMP  (cytosol)
   Genes: ENSB:r124JtEGTKoc8ro

34. Lysophospholipase L1 (2-acylglycerophosphotidate, n-C12:0) (periplasm), EC 3.1.1.5
   1-dodecanoyl-sn-glycerol 3-phosphate + H2O ⇌ H+ + Glycerol-3-phosphate + ddca  (cytosol)
   Genes: ENSB:FRjNJMU4IGe-ydA

35. Lysophospholipase L2 (2-acylglycerophosphotidate, n-C14:0), EC 3.1.1.5
   2-tetradecanoyl-sn-glycerol 3-phosphate + H2O ⇌ 2 H+ + Glycerol-3-phosphate + Myristic acid  (cytosol)
   Genes: ENSB:FRjNJMU4IGe-ydA

36. Phosphatidylglycerol synthase (n-C18:0), EC 2.7.8.5
   Glycerol-3-phosphate + CDP-1,2-dioctadecanoylglycerol ⇌ Phosphatidylglycerophosphate dioctadecanoyl + CMP  (cytosol)
   Genes: ENSB:r124JtEGTKoc8ro

37. Lysophospholipase L1 (2-acylglycerophosphotidate, n-C18:1) (periplasm), EC 3.1.1.5
   H2O + 1-octadec-11-enoyl-sn-glycerol 3-phosphate ⇌ 2 H+ + Glycerol-3-phosphate + octadecenoate  (cytosol)
   Genes: ENSB:FRjNJMU4IGe-ydA

38. Lysophospholipase L1 (2-acylglycerophosphoglycerol, n-C18:1) (periplasm), EC 3.1.1.5
   1-Acyl-sn-glycero-3-phosphoglycerol octadec-11-enoyl + H2O ⇌ octadecenoate + H+ + Glycerophosphoglycerol  (cytosol)
   Genes: ENSB:FRjNJMU4IGe-ydA

39. Lysophospholipase L2 (2-acylglycerophosphoglycerol, n-C18:0), EC 3.1.1.5
   2-Acyl-sn-glycero-3-phosphoglycerol octadecanoyl + H2O ⇌ ocdca + Glycerophosphoglycerol + H+  (cytosol)
   Genes: ENSB:FRjNJMU4IGe-ydA

40. Lysophospholipase L2 (2-acylglycerophosphoethanolamine, n-C18:0), EC 3.1.1.5
   2-Acyl-sn-glycero-3-phosphoethanolamine (n-C18:0) + H2O ⇌ H+ + Glycerophosphoethanolamine + ocdca  (cytosol)
   Genes: ENSB:FRjNJMU4IGe-ydA

41. Lysophospholipase L2 (2-acylglycerophosphoethanolamine, n-C12:0), EC 3.1.1.5
   2-Acyl-sn-glycero-3-phosphoethanolamine dodecanoyl + H2O ⇌ ddca + H+ + Glycerophosphoethanolamine  (cytosol)
   Genes: ENSB:FRjNJMU4IGe-ydA

42. Lysophospholipase L2 (2-acylglycerophosphoethanolamine, n-C16:1), EC 3.1.1.5
   2-Acyl-sn-glycero-3-phosphoethanolamine hexadec-9-enoyl + H2O ⇌ H+ + Glycerophosphoethanolamine + hexadecenoate  (cytosol)
   Genes: ENSB:FRjNJMU4IGe-ydA

43. Lysophospholipase L1 (2-acylglycerophosphoethanolamine, n-C16:0) (periplasm), EC 3.1.1.5
   1-Acyl-sn-glycero-3-phosphoethanolamine hexadecanoyl + H2O ⇌ H+ + Palmitate + Glycerophosphoethanolamine  (cytosol)
   Genes: ENSB:FRjNJMU4IGe-ydA

44. Lysophospholipase L2 (2-acylglycerophosphoethanolamine, n-C16:0), EC 3.1.1.5
   2-Acyl-sn-glycero-3-phosphoethanolamine (n-C16:0) + H2O ⇌ H+ + Palmitate + Glycerophosphoethanolamine  (cytosol)
   Genes: ENSB:FRjNJMU4IGe-ydA

45. Lysophospholipase L1 (2-acylglycerophosphoglycerol, n-C16:0) (periplasm), EC 3.1.1.5
   1-Acyl-sn-glycero-3-phosphoglycerol hexadecanoyl + H2O ⇌ H+ + Palmitate + Glycerophosphoglycerol  (cytosol)
   Genes: ENSB:FRjNJMU4IGe-ydA

46. Lysophospholipase L2 (2-acylglycerophosphoglycerol, n-C16:0), EC 3.1.1.5
   2-Acyl-sn-glycero-3-phosphoglycerol hexadecanoyl + H2O ⇌ H+ + Palmitate + Glycerophosphoglycerol  (cytosol)
   Genes: ENSB:FRjNJMU4IGe-ydA

47. Lysophospholipase L2 (2-acylglycerophosphoglycerol, n-C12:0), EC 3.1.1.5
   2-Acyl-sn-glycero-3-phosphoglycerol dodecanoyl + H2O ⇌ H+ + ddca + Glycerophosphoglycerol  (cytosol)
   Genes: ENSB:FRjNJMU4IGe-ydA

48. Lysophospholipase L1 (2-acylglycerophosphoglycerol, n-C12:0) (periplasm), EC 3.1.1.5
   1-Acyl-sn-glycero-3-phosphoglycerol dodecanoyl + H2O ⇌ H+ + ddca + Glycerophosphoglycerol  (cytosol)
   Genes: ENSB:FRjNJMU4IGe-ydA

49. Lysophospholipase L1 (2-acylglycerophosphoethanolamine, n-C12:0) (periplasm), EC 3.1.1.5
   1-Acyl-sn-glycero-3-phosphoethanolamine dodecanoyl + H2O ⇌ H+ + Glycerophosphoethanolamine + ddca  (cytosol)
   Genes: ENSB:FRjNJMU4IGe-ydA

50. Lysophospholipase L1 (2-acylglycerophosphoethanolamine, n-C14:0) (periplasm), EC 3.1.1.5
   1-Acyl-sn-glycero-3-phosphoethanolamine tetradecanoyl + H2O ⇌ H+ + Glycerophosphoethanolamine + Myristic acid  (cytosol)
   Genes: ENSB:FRjNJMU4IGe-ydA

51. Lysophospholipase L2 (2-acylglycerophosphoethanolamine, n-C18:1), EC 3.1.1.5
   2-Acyl-sn-glycero-3-phosphoethanolamine octadec-11-enoyl + H2O ⇌ H+ + Glycerophosphoethanolamine + octadecenoate  (cytosol)
   Genes: ENSB:FRjNJMU4IGe-ydA

52. Lysophospholipase L1 (2-acylglycerophosphoethanolamine, n-C16:1) (periplasm), EC 3.1.1.5
   1-Acyl-sn-glycero-3-phosphoethanolamine hexadec-9-enoyl + H2O ⇌ H+ + Glycerophosphoethanolamine + hexadecenoate  (cytosol)
   Genes: ENSB:FRjNJMU4IGe-ydA

53. Lysophospholipase L1 (2-acylglycerophosphoethanolamine, n-C18:1) (periplasm), EC 3.1.1.5
   H2O + L-2-Lysophosphatidylethanolamine ⇌ H+ + Glycerophosphoethanolamine + octadecenoate  (cytosol)
   Genes: ENSB:FRjNJMU4IGe-ydA

54. Lysophospholipase L1 (2-acylglycerophosphoethanolamine, n-C14:1) (periplasm), EC 3.1.1.5
   1-Acyl-sn-glycero-3-phosphoethanolamine tetradec-7-enoyl + H2O ⇌ H+ + Glycerophosphoethanolamine + tetradecenoate  (cytosol)
   Genes: ENSB:FRjNJMU4IGe-ydA

55. Lysophospholipase L2 (2-acylglycerophosphoethanolamine, n-C14:0), EC 3.1.1.5
   2-Acyl-sn-glycero-3-phosphoethanolamine tetradecanoyl + H2O ⇌ H+ + Glycerophosphoethanolamine + Myristic acid  (cytosol)
   Genes: ENSB:FRjNJMU4IGe-ydA

56. Lysophospholipase L1 (2-acylglycerophosphoglycerol, n-C14:0) (periplasm), EC 3.1.1.5
   1-Acyl-sn-glycero-3-phosphoglycerol tetradecanoyl + H2O ⇌ Myristic acid + H+ + Glycerophosphoglycerol  (cytosol)
   Genes: ENSB:FRjNJMU4IGe-ydA

57. Lysophospholipase L1 (2-acylglycerophosphoglycerol, n-C16:1) (periplasm), EC 3.1.1.5
   1-Acyl-sn-glycero-3-phosphoglycerol hexadec-9-enoyl + H2O ⇌ hexadecenoate + H+ + Glycerophosphoglycerol  (cytosol)
   Genes: ENSB:FRjNJMU4IGe-ydA

58. Lysophospholipase L2 (2-acylglycerophosphoglycerol, n-C18:1), EC 3.1.1.5
   2-Acyl-sn-glycero-3-phosphoglycerol octadec-11-enoyl + H2O ⇌ H+ + Glycerophosphoglycerol + octadecenoate  (cytosol)
   Genes: ENSB:FRjNJMU4IGe-ydA

59. Glycerophosphodiester phosphodiesterase (Glycerophosphoglycerol), EC 3.1.4.46
   H2O + Glycerophosphoglycerol → Glycerol + H+ + Glycerol-3-phosphate  (cytosol)
   Genes: ENSB:Kl0mjeOxXL49AMU

60. stearoyl-cardiolipin synthase
   2 Phosphatidylglycerol dioctadecanoyl ⇌ Glycerol + Stearoylcardiolipin (B. subtilis)  (cytosol)

61. Lysophospholipase L1 (2-acylglycerophosphoglycerol, n-C14:1) (periplasm), EC 3.1.1.5
   1-Acyl-sn-glycero-3-phosphoglycerol tetradec-7-enoyl + H2O ⇌ H+ + Glycerophosphoglycerol + tetradecenoate  (cytosol)
   Genes: ENSB:FRjNJMU4IGe-ydA

62. Lysophospholipase L1 (2-acylglycerophosphoglycerol, n-C18:0) (periplasm), EC 3.1.1.5
   1-Acyl-sn-glycero-3-phosphoglycerol octadecanoyl + H2O ⇌ H+ + ocdca + Glycerophosphoglycerol  (cytosol)
   Genes: ENSB:FRjNJMU4IGe-ydA

63. Lysophospholipase L2 (2-acylglycerophosphoglycerol, n-C14:0), EC 3.1.1.5
   2-Acyl-sn-glycero-3-phosphoglycerol tetradecanoyl + H2O ⇌ H+ + Glycerophosphoglycerol + Myristic acid  (cytosol)
   Genes: ENSB:FRjNJMU4IGe-ydA

64. Lysophospholipase L2 (2-acylglycerophosphoglycerol, n-C16:1), EC 3.1.1.5
   2-Acyl-sn-glycero-3-phosphoglycerol hexadec-9-enoyl + H2O ⇌ H+ + Glycerophosphoglycerol + hexadecenoate  (cytosol)
   Genes: ENSB:FRjNJMU4IGe-ydA

65. fatty-acid--CoA ligase (hexadecenoate), peroxisomal
   ATP + CoA + hexadecenoate → Hexadecenoyl-CoA + PPi + AMP  (cytosol)
   Genes: ENSB:eJCjJl052RW-iJY or ENSB:gzlwM91SSuH6ZL5 or ENSB:bO5ikkN22OaessE or ENSB:ANkcVTOWyYFDJG2

66. fatty-acid--CoA ligase (octadecenoate)
   ATP + CoA + octadecenoate → Octadecenoyl-CoA + PPi + AMP  (cytosol)
   Genes: ENSB:eJCjJl052RW-iJY or ENSB:gzlwM91SSuH6ZL5 or ENSB:bO5ikkN22OaessE or ENSB:ANkcVTOWyYFDJG2

67. Undecaprenyl-diphospho-N-acetylmuramoyl-(N-acetylglucosamine)-, EC 6.3.1.2
   ATP + NH3 + Undecaprenyl-diphospho-N-acetylmuramoyl--N-acetylglucosamine-L-ala-D-glu-meso-2-6-diaminopimeloyl-D-ala-D-ala → ADP + Phosphate + Undecaprenyl-diphospho-N-acetylmuramoyl-(N-acetylglucosamine)-L-alanyl-D-glutaminyl-meso-2,6-diaminopimeloyl-D-alanyl-D-alanine + H+  (cytosol)
   Genes: ENSB:480Y60m2wjg7Ieh or ENSB:wJcaxuf7lKJrzc_

68. Lysophospholipase L1 (2-acylglycerophosphoethanolamine, n-C18:0) (periplasm), EC 3.1.1.5
   L-2-Lysophosphatidylethanolamine + H2O + H+ → Glycerophosphoethanolamine + ocdca  (cytosol)
   Genes: ENSB:FRjNJMU4IGe-ydA

69. stearoyl-UDP-glucosyltransferase (monoglucosyl)
   UDP-glucose + 1,2-Diacyl-sn-glycerol dioctadecanoyl ⇌ UDP + Monoglucosyl-1,2 distearoylglycerol  (cytosol)

70. stearoyl-UDP-glucosyltransferase (diglucosyl)
   UDP-glucose + Monoglucosyl-1,2 distearoylglycerol ⇌ UDP + Diglucosyl-1,2 distearoylglycerol  (cytosol)

71. stearoyl-lipoteichoic acid synthesis (n=24), linked, unsubstituted, EC 2.7.8.12
   24 CDPglycerol + Diglucosyl-1,2 distearoylglycerol ⇌ 24 CMP + 24 H+ + Stearoyllipoteichoic acid (n=24), linked, unsubstituted  (cytosol)

72. stearoyl-lipoteichoic acid synthesis (n=24), unlinked, D-alanine substituted
   Stearoyllipoteichoic acid (n=24), linked, unsubstituted + 24 ATP + 24 D-Alanine ⇌ Stearoyllipoteichoic acid (n=24), linked, D-alanine substituted + 24 PPi + 24 AMP + 48 H+  (cytosol)

73. stearoyl-lipoteichoic acid synthesis (n=24), linked, N-acetylglucosamine substituted, EC 2.7.8.-
   24 UDP-N-acetylglucosamine + Stearoyllipoteichoic acid (n=24), linked, unsubstituted ⇌ Stearoyllipoteichoic acid (n=24), linked, N-acetyl-D-glucosamine + 24 UDP  (cytosol)

74. stearoyl-lipoteichoic acid synthesis (n=24), linked, glucose substituted, EC 2.4.1.52
   24 UDP-glucose + Stearoyllipoteichoic acid (n=24), linked, unsubstituted ⇌ 24 UDP + Stearoyllipoteichoic acid (n=24), linked, glucose substituted  (cytosol)

75. methionyl aminopeptidase
   ala-L-glu-L + H2O ⇌ L-Alanine + L-Glutamate  (cytosol)
   Genes: ENSB:yjADEiOElODCQax or ENSB:iMLzJz8iJchjyWU or ENSB:mDvi7JxlMXqUCjn or ENSB:yjADEiOElODCQax

76. methionyl aminopeptidase
   gly-glu-L + H2O ⇌ L-Glutamate + Glycine  (cytosol)
   Genes: ENSB:yjADEiOElODCQax or ENSB:iMLzJz8iJchjyWU or ENSB:mDvi7JxlMXqUCjn or ENSB:yjADEiOElODCQax

77. 10-Formyltetrahydrofolate:L-glutamate ligase (ADP-forming), EC 6.3.2.12, 6.3.2.17
   ATP + L-Glutamate + 10-Formyltetrahydrofolate → 10-Formyl-THF-L-glutamate + ADP + Phosphate + H+  (cytosol)
   Genes: ENSB:QltpSHvoRoXO1MK and ENSB:QltpSHvoRoXO1MK

78. Gly-Phe aminopeptidase, EC 3.4.11.2
   Gly-Phe + H2O ⇌ Glycine + L-Phenylalanine  (cytosol)
   Genes: ENSB:yjADEiOElODCQax or ENSB:iMLzJz8iJchjyWU or ENSB:mDvi7JxlMXqUCjn or ENSB:yjADEiOElODCQax

79. methionyl aminopeptidase
   gly-asn-L + H2O ⇌ L-Asparagine + Glycine  (cytosol)
   Genes: ENSB:yjADEiOElODCQax or ENSB:iMLzJz8iJchjyWU or ENSB:mDvi7JxlMXqUCjn or ENSB:yjADEiOElODCQax

80. Gly-Cys aminopeptidase, EC 3.4.11.2
   Gly-Cys + H2O ⇌ Glycine + L-Cysteine  (cytosol)
   Genes: ENSB:yjADEiOElODCQax or ENSB:iMLzJz8iJchjyWU or ENSB:mDvi7JxlMXqUCjn or ENSB:yjADEiOElODCQax

81. aminopeptidase, EC 3.4.13.18
   Gly-Gln + H2O ⇌ Glycine + L-Glutamine  (cytosol)
   Genes: ENSB:yjADEiOElODCQax or ENSB:iMLzJz8iJchjyWU or ENSB:mDvi7JxlMXqUCjn or ENSB:yjADEiOElODCQax

82. Gly-Try aminopeptidase, EC 3.4.11.2
   Gly-Tyr + H2O ⇌ Glycine + L-Tyrosine  (cytosol)
   Genes: ENSB:yjADEiOElODCQax or ENSB:iMLzJz8iJchjyWU or ENSB:mDvi7JxlMXqUCjn or ENSB:yjADEiOElODCQax

83. Gly-Leu aminopeptidase, EC 3.4.11.2
   Gly-Leu + H2O ⇌ Glycine + L-Leucine  (cytosol)
   Genes: ENSB:yjADEiOElODCQax or ENSB:iMLzJz8iJchjyWU or ENSB:mDvi7JxlMXqUCjn or ENSB:yjADEiOElODCQax

84. aminopeptidase, EC 3.4.13.18
   gly-asp-L + H2O ⇌ Glycine + L-Aspartate  (cytosol)
   Genes: ENSB:yjADEiOElODCQax or ENSB:iMLzJz8iJchjyWU or ENSB:mDvi7JxlMXqUCjn or ENSB:yjADEiOElODCQax